Peptide metabolism in Homo sapiens
Subsystem of Generic genome-scale metabolic model of Homo sapiens (QuantitativeBiology/ai-hackathon-humangem), a genome-scale metabolic model of Homo sapiens. It holds 251 reactions and 6 genes.

- H2O + D-alanyl-D-alanine → 2 alanine in the cytosol. Hydrolysis of Alanylalanine (EC 3.4.13.18), encoded by CNDP2. PMID 6993048, 4652039, 4919261, 20178671, 12473676.
- H2O + Glycyl-Glycine → 2 glycine in the cytosol. Hydrolysis of Glycylycine (EC 3.4.13.-), encoded by CNDP2 or CNDP1. PMID 6993048, 4652039, 4919261, 20178671, 12473676.
- H2O + Glycylsarcosine → glycine + sarcosine in the cytosol. Hydrolysis of Glycylsarcosine (EC 3.4.14.9), encoded by TPP1. PMID 6746633, 4778946, 7171621, 3293467.
- H2O + Leucylleucine → 2 leucine in the cytosol. Hydrolysis of Leucylleucine (EC 3.4.11.-), encoded by LAP3. PMID 1908238, 1931152.
- H2O + L-Prolinylglycine → glycine + proline in the cytosol. Hydrolysis of Glycylproline (EC 3.4.13.9), encoded by PEPD. PMID 15552267.
- H2O + Leucyl-Glycine → glycine + leucine in the cytosol. Hydrolysis of Leucylglycine, no gene assigned. most probable reaction. added during gap filling.
- 2 H2O + Alanyl-Arginyl-Cysteine → alanine + arginine + cysteine in the cytosol. Hydrolysis of AlaArgCys, no gene assigned.
- arginine + D-alanyl-D-alanine → H2O + Arginyl-Alanyl-Alanine in the cytosol. Hydrolysis of ArgAlaAla, no gene assigned.
- arginine + Glycyl-Glycine → H2O + Arginyl-Glycyl-Glycine in the cytosol. Hydrolysis of ArgGlyGly, no gene assigned.
- 2 H2O + Alanyl-Arginyl-Glycine → alanine + arginine + glycine in the cytosol. Hydrolysis of AlaArgGly, no gene assigned.
- 2 H2O + Alanyl-Asparaginyl-Leucine → alanine + asparagine + leucine in the cytosol. Hydrolysis of AlaAsnLeu, no gene assigned.
- 2 H2O + Alanyl-Glycyl-Lysine → alanine + glycine + lysine in the cytosol. Hydrolysis of AlaGlyLys, no gene assigned.
- 2 H2O + Alanyl-Histidyl-Alanine → 2 alanine + histidine in the cytosol. Hydrolysis of AlaHisAla, no gene assigned.
- 2 H2O + Alanyl-Lysine-Threonine → alanine + lysine + threonine in the cytosol. Hydrolysis of AlaLysThr, no gene assigned.
- 2 H2O + Arginyl-Alanine-Phenylalanine → alanine + arginine + phenylalanine in the cytosol. Hydrolysis of ArgAlaPhe, no gene assigned.
- 2 H2O + Arginyl-Alanyl-Threonine → alanine + arginine + threonine in the cytosol. Hydrolysis of ArgAlaThr, no gene assigned.
- H2O + Arginyl-Arginine → 2 arginine in the cytosol. Hydrolysis of ArgArg, no gene assigned.
- 2 H2O + Arginyl-Arginyl-Lysine → 2 arginine + lysine in the cytosol. Hydrolysis of ArgArgLys, no gene assigned.
- 2 H2O + Arginyl-Arginyl-Metheonine → 2 arginine + methionine in the cytosol. Hydrolysis of ArgArgMet, no gene assigned.
- 2 H2O + Arginyl-Cystinyl-Glycine → arginine + cysteine + glycine in the cytosol. Hydrolysis of ArgCysGly, no gene assigned.
- 2 H2O + Arginyl-Cystinyl-Serine → arginine + cysteine + serine in the cytosol. Hydrolysis of ArgCysSer, no gene assigned.
- 2 H2O + Arginyl-Glutamyl-Glutamate → arginine + 2 glutamate in the cytosol. Hydrolysis of ArgGluGlu, no gene assigned.
- 2 H2O + Arginyl-Glutamyl-Proline → arginine + glutamate + proline in the cytosol. Hydrolysis of ArgGluPro, no gene assigned.
- 2 H2O + Arginyl-Histidyl-Threonine → arginine + histidine + threonine in the cytosol. Hydrolysis of ArgHisThr, no gene assigned.
- 2 H2O + Arginyl-Leucyl-Phenylalanine → arginine + leucine + phenylalanine in the cytosol. Hydrolysis of ArgLeuPhe, no gene assigned.
- 2 H2O + Arginyl-Lysyl-Aspartate → arginine + aspartate + lysine in the cytosol. Hydrolysis of ArgLysAsp, no gene assigned.
- 2 H2O + Arginyl-Phenylalanine-Arginine → 2 arginine + phenylalanine in the cytosol. Hydrolysis of ArgPheArg, no gene assigned.
- 2 H2O + Arginyl-Prolyl-Methionine → arginine + methionine + proline in the cytosol. Hydrolysis of ArgProMet, no gene assigned.
- 2 H2O + Arginyl-Prolyl-Threonine → arginine + proline + threonine in the cytosol. Hydrolysis of ArgProThr, no gene assigned.
- 2 H2O + Arginyl-Seryl-Serine → arginine + 2 serine in the cytosol. Hydrolysis of ArgSerSer, no gene assigned.
- 2 H2O + Arginyl-Tyrosyl-Valine → arginine + tyrosine + valine in the cytosol. Hydrolysis of ArgTyrVal, no gene assigned.
- 2 H2O + Arginyl-Valyl-Cysteine → arginine + cysteine + valine in the cytosol. Hydrolysis of ArgValCys, no gene assigned.
- 2 H2O + Arginyl-Valyl-Tryptophan → arginine + tryptophan + valine in the cytosol. Hydrolysis of ArgValTrp, no gene assigned.
- tryptophan + Glycylleucine → H2O + Tryptophanyl-Glycyl-Leucine in the cytosol. Hydrolysis of TrpGlyLeu, no gene assigned.
- tryptophan + Glycyl-Phenylalanine → H2O + Tryptophanyl-Glycyl-Phenylalanine in the cytosol. Hydrolysis of TrpGlyPhe, no gene assigned.
- tryptophan + L-Prolinylglycine → H2O + Tryptophanyl-Prolyl-Glycine in the cytosol. Hydrolysis of TrpProGly, no gene assigned.
- 2 H2O + Asparaginyl-Asparaginyl-Arginine → arginine + 2 asparagine in the cytosol. Hydrolysis of AsnAsnArg, no gene assigned.
- 2 H2O + Asparaginyl-Cysteinyl-Cysteine → asparagine + 2 cysteine in the cytosol. Hydrolysis of AsnCysCys, no gene assigned.
- 2 H2O + Asparaginyl-Methionyl-Proline → asparagine + methionine + proline in the cytosol. Hydrolysis of AsnMetPro, no gene assigned.
- 2 H2O + Asparaginyl-Phenylalanyl-Aspartate → asparagine + aspartate + phenylalanine in the cytosol. Hydrolysis of AsnPheAsp, no gene assigned.
- 2 H2O + Asparaginyl-Phenylalanyl-Cysteine → asparagine + cysteine + phenylalanine in the cytosol. Hydrolysis of AsnPheCys, no gene assigned.
- 2 H2O + Asparaginyl-Tyrosyl-Glycine → asparagine + glycine + tyrosine in the cytosol. Hydrolysis of AsnTyrGly, no gene assigned.
- 2 H2O + Asparaginyl-Tyrosyl-Phenylalanine → asparagine + phenylalanine + tyrosine in the cytosol. Hydrolysis of AsnTyrPhe, no gene assigned.
- 2 H2O + Asparaginyl-Tyrosyl-Threonine → asparagine + threonine + tyrosine in the cytosol. Hydrolysis of AsnTyrThr, no gene assigned.
- 2 H2O + Aspartyl-Alanyl-Arginine → alanine + arginine + aspartate in the cytosol. Hydrolysis of AspAlaArg, no gene assigned.
- 2 H2O + Aspartyl-Asparaginyl-Glutamate → asparagine + aspartate + glutamate in the cytosol. Hydrolysis of AspAsnGlu, no gene assigned.
- H2O + Aspartyl-Glutamate → aspartate + glutamate in the cytosol. Hydrolysis of AspGlu, no gene assigned.
- 2 H2O + Aspartyl-Glutamyl-Proline → aspartate + glutamate + proline in the cytosol. Hydrolysis of AspGluPro, no gene assigned.
- 2 H2O + Aspartyl-Glutamyl-Tryptophan → aspartate + glutamate + tryptophan in the cytosol. Hydrolysis of AspGluTrp, no gene assigned.
- 2 H2O + Aspartyl-Histidyl-Cysteine → aspartate + cysteine + histidine in the cytosol. Hydrolysis of AspHisCys, no gene assigned.
- 2 H2O + Aspartyl-Histidyl-Proline → aspartate + histidine + proline in the cytosol. Hydrolysis of AspHisPro, no gene assigned.
- 2 H2O + Aspartyl-Lysyl-Glutamate → aspartate + glutamate + lysine in the cytosol. Hydrolysis of AspLysGlu, no gene assigned.
- 2 H2O + Aspartyl-Lysyl-Histidine → aspartate + histidine + lysine in the cytosol. Hydrolysis of AspLysHis, no gene assigned.
- 2 H2O + Aspartyl-Methionyl-Aspartate → 2 aspartate + methionine in the cytosol. Hydrolysis of AspMetAsp, no gene assigned.
- 2 H2O + Aspartyl-Prolyl-Lysine → aspartate + lysine + proline in the cytosol. Hydrolysis of AspProLys, no gene assigned.
- 2 H2O + Aspartyl-Valyl-Asparagine → asparagine + aspartate + valine in the cytosol. Hydrolysis of AspValAsn, no gene assigned.
- 2 H2O + Cystyl-Asparaginyl-Methionine → asparagine + cysteine + methionine in the cytosol. Hydrolysis of CysAsnMet, no gene assigned.
- 2 H2O + Cystyl-Aspartyl-Phenylalanine → aspartate + cysteine + phenylalanine in the cytosol. Hydrolysis of CysAspPhe, no gene assigned.
- H2O + Cystyl-Cysteine → 2 cysteine in the cytosol. Hydrolysis of CysCys, no gene assigned.
- 2 H2O + Cystyl-Glutaminyl-Methionine → cysteine + glutamine + methionine in the cytosol. Hydrolysis of CysGlnMet, no gene assigned.
- 2 H2O + Cystyl-Glutamyl-Histidine → cysteine + glutamate + histidine in the cytosol. Hydrolysis of CysGluHis, no gene assigned.
- 2 H2O + Cystyl-Glutamyl-Tryptophan → cysteine + glutamate + tryptophan in the cytosol. Hydrolysis of CysGluTrp, no gene assigned.
- 2 H2O + Cystyl-Leucyl-Threonine → cysteine + leucine + threonine in the cytosol. Hydrolysis of CysLeuThr, no gene assigned.
- 2 H2O + Cystyl-Seryl-Methionine → cysteine + methionine + serine in the cytosol. Hydrolysis of CysSerMet, no gene assigned.
- 2 H2O + Cystyl-Tyrosyl-Asparagine → asparagine + cysteine + tyrosine in the cytosol. Hydrolysis of CysTyrAsn, no gene assigned.
- 2 H2O + Glutaminyl-Asparaginyl-Glutamine → asparagine + 2 glutamine in the cytosol. Hydrolysis of GlnAsnGln, no gene assigned.
- 2 H2O + Glutaminyl-Histidyl-Histidine → glutamine + 2 histidine in the cytosol. Hydrolysis of GlnHisHis, no gene assigned.
- 2 H2O + Glutaminyl-Histidyl-Lysine → glutamine + histidine + lysine in the cytosol. Hydrolysis of GlnHisLys, no gene assigned.
- 2 H2O + Glutaminyl-Lysyl-Lysine → glutamine + 2 lysine in the cytosol. Hydrolysis of GlnLysLys, no gene assigned.
- 2 H2O + Glutaminyl-Lysyl-Tryptophan → glutamine + lysine + tryptophan in the cytosol. Hydrolysis of GlnLysTrp, no gene assigned.
- 2 H2O + Glutaminyl-Prolyl-Glutamate → glutamate + glutamine + proline in the cytosol. Hydrolysis of GlnProGlu, no gene assigned.
- 2 H2O + Glutaminyl-Tryptophanyl-Glutamate → glutamate + glutamine + tryptophan in the cytosol. Hydrolysis of GlnTrpGlu, no gene assigned.
- 2 H2O + Glutaminyl-Tyrosyl-Leucine → glutamine + leucine + tyrosine in the cytosol. Hydrolysis of GlnTyrLeu, no gene assigned.
- 2 H2O + Glutamyl-Arginyl-Leucine → arginine + glutamate + leucine in the cytosol. Hydrolysis of GluArgLeu, no gene assigned.
- 2 H2O + Glutamyl-Asparaginyl-Leucine → asparagine + glutamate + leucine in the cytosol. Hydrolysis of GluAsnLeu, no gene assigned.
- H2O + Glutamyl-Glutamate → 2 glutamate in the cytosol. Hydrolysis of GluGlu, no gene assigned.
- 2 H2O + Glutamyl-Isoleucyl-Lysine → glutamate + isoleucine + lysine in the cytosol. Hydrolysis of GluIleLys, no gene assigned.
- H2O + Glutamyl-Leucine → glutamate + leucine in the cytosol. Hydrolysis of GluLeu, no gene assigned.
- H2O + Glutamyl-Methionine → glutamate + methionine in the cytosol. Hydrolysis of GluMet, no gene assigned.
- 2 H2O + Glutamyl-Methioninyl-Histidine → glutamate + histidine + methionine in the cytosol. Hydrolysis of GluMetHis, no gene assigned.
- H2O + Glutamyl-Threonine → glutamate + threonine in the cytosol. Hydrolysis of GluThr, no gene assigned.
- 2 H2O + Glutamyl-Threonyl-Lysine → glutamate + lysine + threonine in the cytosol. Hydrolysis of GluThrLys, no gene assigned.
- 2 H2O + Glutamyl-Tryptophanyl-Alanine → alanine + glutamate + tryptophan in the cytosol. Hydrolysis of GluTrpAla, no gene assigned.
- 2 H2O + Glycyl-Histidyl-Asparagine → asparagine + glycine + histidine in the cytosol. Hydrolysis of GlyHisAsn, no gene assigned.
- 2 H2O + Glycyl-Histidyl-Lysine → glycine + histidine + lysine in the cytosol. Hydrolysis of GlyHisLys, no gene assigned.
- 2 H2O + Glycyl-Lysyl-Cysteine → cysteine + glycine + lysine in the cytosol. Hydrolysis of GlyLysCys, no gene assigned.
- 2 H2O + Glycyl-Lysyl-Phenylalanine → glycine + lysine + phenylalanine in the cytosol. Hydrolysis of GlyLysPhe, no gene assigned.
- 2 H2O + Glycyl-Tyrosyl-Lysine → glycine + lysine + tyrosine in the cytosol. Hydrolysis of GlyTyrLys, no gene assigned.
- 2 H2O + Glycyl-Valyl-Histidine → glycine + histidine + valine in the cytosol. Hydrolysis of GlyValHis, no gene assigned.
- 2 H2O + Histidyl-Arginyl-Cysteine → arginine + cysteine + histidine in the cytosol. Hydrolysis of HisArgCys, no gene assigned.
- 2 H2O + Histidyl-Arginyl-Serine → arginine + histidine + serine in the cytosol. Hydrolysis of HisArgSer, no gene assigned.
- H2O + Histidyl-Aspartate → aspartate + histidine in the cytosol. Hydrolysis of HisAsp, no gene assigned.
- 2 H2O + Histidyl-Cystyl-Cysteine → 2 cysteine + histidine in the cytosol. Hydrolysis of HisCysCys, no gene assigned.
- 2 H2O + Histidyl-Glutaminyl-Alanine → alanine + glutamine + histidine in the cytosol. Hydrolysis of HisGlnAla, no gene assigned.
- H2O + Histidyl-Glutamate → glutamate + histidine in the cytosol. Hydrolysis of HisGlu, no gene assigned.
- 2 H2O + Histidyl-Glutamyl-Glutamine → glutamate + glutamine + histidine in the cytosol. Hydrolysis of HisGluGln, no gene assigned.
- 2 H2O + Histidyl-Glycyl-Lysine → glycine + histidine + lysine in the cytosol. Hydrolysis of HisGlyLys, no gene assigned.
- 2 H2O + Histidyl-Histidyl-Lysine → 2 histidine + lysine in the cytosol. Hydrolysis of HisHisLys, no gene assigned.
- 2 H2O + Histidyl-Lysyl-Alanine → alanine + histidine + lysine in the cytosol. Hydrolysis of HisLysAla, no gene assigned.
- 2 H2O + Histidyl-Lysyl-Glutamate → glutamate + histidine + lysine in the cytosol. Hydrolysis of HisLysGlu, no gene assigned.
- 2 H2O + Histidyl-Lysyl-Isoleucine → histidine + isoleucine + lysine in the cytosol. Hydrolysis of HisLysIle, no gene assigned.
- 2 H2O + Histidyl-Lysyl-Threonine → histidine + lysine + threonine in the cytosol. Hydrolysis of HisLysThr, no gene assigned.
- 2 H2O + Histidyl-Lysyl-Valine → histidine + lysine + valine in the cytosol. Hydrolysis of HisLysVal, no gene assigned.
- H2O + Histidyl-Methionine → histidine + methionine in the cytosol. Hydrolysis of HisMet, no gene assigned.
- 2 H2O + Histidyl-Methionyl-Glutamine → glutamine + histidine + methionine in the cytosol. Hydrolysis of HisMetGln, no gene assigned.
- 2 H2O + Histidyl-Phenylalanyl-Arginine → arginine + histidine + phenylalanine in the cytosol. Hydrolysis of HisPheArg, no gene assigned.
- 2 H2O + Histidyl-Prolyl-Lysine → histidine + lysine + proline in the cytosol. Hydrolysis of HisProLys, no gene assigned.
- 2 H2O + Histidyl-Tryptophanyl-Histidine → 2 histidine + tryptophan in the cytosol. Hydrolysis of HisTrpHis, no gene assigned.
- 2 H2O + Isoleucyl-Arginyl-Isoleucine → arginine + 2 isoleucine in the cytosol. Hydrolysis of IleArgIle, no gene assigned.
- 2 H2O + Isoleucyl-Asparaginyl-Histidine → asparagine + histidine + isoleucine in the cytosol. Hydrolysis of IleAsnHis, no gene assigned.
- H2O + Isolecyl-Aspartate → aspartate + isoleucine in the cytosol. Hydrolysis of IleAsp, no gene assigned.
- 2 H2O + Isolecyl-Glutaminyl-Glutamate → glutamate + glutamine + isoleucine in the cytosol. Hydrolysis of IleGlnGlu, no gene assigned.
- 2 H2O + Isolecyl-Glycyl-Arginine → arginine + glycine + isoleucine in the cytosol. Hydrolysis of IleGlyArg, no gene assigned.
- 2 H2O + Isolecyl-Prolyl-Lysine → isoleucine + lysine + proline in the cytosol. Hydrolysis of IleProLys, no gene assigned.
- 2 H2O + Isolecyl-Seryl-Arginine → arginine + isoleucine + serine in the cytosol. Hydrolysis of IleSerArg, no gene assigned.
- 2 H2O + Isolecyl-Tryptophanyl-Tyrosine → isoleucine + tryptophan + tyrosine in the cytosol. Hydrolysis of IleTrpTyr, no gene assigned.
- 2 H2O + Leucyl-Alanyl-Arginine → alanine + arginine + leucine in the cytosol. Hydrolysis of LeuAlaArg, no gene assigned.
- 2 H2O + Leucyl-Asparaginyl-Aspartate → asparagine + aspartate + leucine in the cytosol. Hydrolysis of LeuAsnAsp, no gene assigned.
- 2 H2O + Leucyl-Aspartyl-Lysine → aspartate + leucine + lysine in the cytosol. Hydrolysis of LeuAspLys, no gene assigned.
- 2 H2O + Leucyl-Leucyl-Tryptophan → 2 leucine + tryptophan in the cytosol. Hydrolysis of LeuLeuTrp, no gene assigned.
- H2O + Leucyl-Proline → leucine + proline in the cytosol. Hydrolysis of LeuPro, no gene assigned.
- 2 H2O + Leucyl-Prolyl-Arginine → arginine + leucine + proline in the cytosol. Hydrolysis of LeuProArg, no gene assigned.
- 2 H2O + Leucyl-Seryl-Tryptophan → leucine + serine + tryptophan in the cytosol. Hydrolysis of LeuSerTrp, no gene assigned.
- H2O + Leucyl-Tryptophan → leucine + tryptophan in the cytosol. Hydrolysis of LeuTrp, no gene assigned.
- 2 H2O + Leucyl-Tryptophanyl-Arginine → arginine + leucine + tryptophan in the cytosol. Hydrolysis of LeuTrpArg, no gene assigned.
- 2 H2O + Leucyl-Tyrosyl-Tyrosine → leucine + 2 tyrosine in the cytosol. Hydrolysis of LeuTyrTyr, no gene assigned.
- H2O + Leucyl-Valine → leucine + valine in the cytosol. Hydrolysis of LeuVal, no gene assigned.
- 2 H2O + Lysyl-Arginyl-Leucine → arginine + leucine + lysine in the cytosol. Hydrolysis of LysArgLeu, no gene assigned.
- 2 H2O + Lysyl-Cysteinyl-Histidine → cysteine + histidine + lysine in the cytosol. Hydrolysis of LysCysHis, no gene assigned.
- 2 H2O + Lysyl-Glutaminyl-Phenylalanine → glutamine + lysine + phenylalanine in the cytosol. Hydrolysis of LysGlnPhe, no gene assigned.
- 2 H2O + Lysyl-Glutamyl-Glutamate → 2 glutamate + lysine in the cytosol. Hydrolysis of LysGluGlu, no gene assigned.
- 2 H2O + Lysyl-Lysyl-Lysine → 3 lysine in the cytosol. Hydrolysis of LysLysLys, no gene assigned.
- 2 H2O + Lysyl-Phenylalanyl-Isoleucine → isoleucine + lysine + phenylalanine in the cytosol. Hydrolysis of LysPheIle, no gene assigned.
- 2 H2O + Lysyl-Tryptophanyl-Arginine → arginine + lysine + tryptophan in the cytosol. Hydrolysis of LysTrpArg, no gene assigned.
- 2 H2O + Lysyl-Tyrosyl-Isoleucine → isoleucine + lysine + tyrosine in the cytosol. Hydrolysis of LysTyrIle, no gene assigned.
- 2 H2O + Lysyl-Valyl-Phenylalanine → lysine + phenylalanine + valine in the cytosol. Hydrolysis of LysValPhe, no gene assigned.
- 2 H2O + Lysyl-Valyl-Tryptophan → lysine + tryptophan + valine in the cytosol. Hydrolysis of LysValTrp, no gene assigned.
- 2 H2O + Methionyl-Arginyl-Leucine → arginine + leucine + methionine in the cytosol. Hydrolysis of MetArgLeu, no gene assigned.
- 2 H2O + Methionyl-Asparaginyl-Tyrosine → asparagine + methionine + tyrosine in the cytosol. Hydrolysis of MetAsnTyr, no gene assigned.
- 2 H2O + Methionyl-Glutaminyl-Tyrosine → glutamine + methionine + tyrosine in the cytosol. Hydrolysis of MetGlnTyr, no gene assigned.
- 2 H2O + Methionyl-Glycyl-Arginine → arginine + glycine + methionine in the cytosol. Hydrolysis of MetGlyArg, no gene assigned.
- 2 H2O + Methionyl-Histidyl-Lysine → histidine + lysine + methionine in the cytosol. Hydrolysis of MetHisLys, no gene assigned.
- 2 H2O + Methionyl-Methionyl-Isoleucine → isoleucine + 2 methionine in the cytosol. Hydrolysis of MetMetIle, no gene assigned.
- 2 H2O + Methionyl-Phenylalanyl-Arginine → arginine + methionine + phenylalanine in the cytosol. Hydrolysis of MetPheArg, no gene assigned.
- 2 H2O + Methionyl-Tryptophanyl-Phenylalanine → methionine + phenylalanine + tryptophan in the cytosol. Hydrolysis of MetTrpPhe, no gene assigned.
- 2 H2O + Phenylalanyl-Asparaginyl-Methionine → asparagine + methionine + phenylalanine in the cytosol. Hydrolysis of PheAsnMet, no gene assigned.
- H2O + Phenylalanyl-Aspartate → aspartate + phenylalanine in the cytosol. Hydrolysis of PheAsp, no gene assigned.
- 2 H2O + Phenylalanyl-Glutaminyl-Phenylalanine → glutamine + 2 phenylalanine in the cytosol. Hydrolysis of PheGlnPhe, no gene assigned.
- H2O + Phenylalanyl-Leucine → leucine + phenylalanine in the cytosol. Hydrolysis of PheLeu, no gene assigned.
- 2 H2O + Phenylalanyl-Leucyl-Aspartate → aspartate + leucine + phenylalanine in the cytosol. Hydrolysis of PheLeuAsp, no gene assigned.
- 2 H2O + Phenylalanyl-Leucyl-Histidine → histidine + leucine + phenylalanine in the cytosol. Hydrolysis of PheLeuHis, no gene assigned.
- 2 H2O + Phenylalanyl-Lysyl-Alanine → alanine + lysine + phenylalanine in the cytosol. Hydrolysis of PheLysAla, no gene assigned.
- 2 H2O + Phenylalanyl-Lysyl-Proline → lysine + phenylalanine + proline in the cytosol. Hydrolysis of PheLysPro, no gene assigned.
- H2O + Phenylalanyl-Phenylalanine → 2 phenylalanine in the cytosol. Hydrolysis of PhePhe, no gene assigned.
- 2 H2O + Phenylalanyl-Phenylalaninyl-Asparagine → asparagine + 2 phenylalanine in the cytosol. Hydrolysis of PhePheAsn, no gene assigned.
- 2 H2O + Phenylalanyl-Phenylalaninyl-Threonine → 2 phenylalanine + threonine in the cytosol. Hydrolysis of PhePheThr, no gene assigned.
- 2 H2O + Phenylalanyl-Prolyl-Arginine → arginine + phenylalanine + proline in the cytosol. Hydrolysis of PheProArg, no gene assigned.
- 2 H2O + Phenylalanyl-Seryl-Tryptophan → phenylalanine + serine + tryptophan in the cytosol. Hydrolysis of PheSerTrp, no gene assigned.
- 2 H2O + Phenylalanyl-Threonyl-Lysine → lysine + phenylalanine + threonine in the cytosol. Hydrolysis of PheThrLys, no gene assigned.
- 2 H2O + Phenylalanyl-Tryptophanyl-Leucine → leucine + phenylalanine + tryptophan in the cytosol. Hydrolysis of PheTrpLeu, no gene assigned.
- H2O + Phenylalanyl-Tyrosine → phenylalanine + tyrosine in the cytosol. Hydrolysis of PheTyr, no gene assigned.
- 2 H2O + Phenylalanyl-Tyrosinyl-Glutamine → glutamine + phenylalanine + tyrosine in the cytosol. Hydrolysis of PheTyrGln, no gene assigned.
- 2 H2O + Phenylalanyl-Tyrosinyl-Lysine → lysine + phenylalanine + tyrosine in the cytosol. Hydrolysis of PheTyrLys, no gene assigned.
- 2 H2O + Prolyl-Arginyl-Aspartate → arginine + aspartate + proline in the cytosol. Hydrolysis of ProArgAsp, no gene assigned.
- 2 H2O + Prolyl-Arginyl-Cysteine → arginine + cysteine + proline in the cytosol. Hydrolysis of ProArgCys, no gene assigned.
- 2 H2O + Prolyl-Asparaginyl-Cysteine → asparagine + cysteine + proline in the cytosol. Hydrolysis of ProAsnCys, no gene assigned.
- H2O + Prolyl-Cysteine → cysteine + proline in the cytosol. Hydrolysis of ProCys, no gene assigned.
- 2 H2O + Prolyl-Glutaminyl-Proline → glutamine + 2 proline in the cytosol. Hydrolysis of ProGlnPro, no gene assigned.
- 2 H2O + Prolyl-Glutamatsyl-Lysine → glutamate + lysine + proline in the cytosol. Hydrolysis of ProGluLys, no gene assigned.
- H2O + Prolyl-Histidine → histidine + proline in the cytosol. Hydrolysis of ProHis, no gene assigned.
- 2 H2O + Prolyl-Histidyl-Tyrosine → histidine + proline + tyrosine in the cytosol. Hydrolysis of ProHisTyr, no gene assigned.
- 2 H2O + Prolyl-Leucyl-Arginine → arginine + leucine + proline in the cytosol. Hydrolysis of ProLeuArg, no gene assigned.
- 2 H2O + Prolyl-Lysyl-Proline → lysine + 2 proline in the cytosol. Hydrolysis of ProLysPro, no gene assigned.
- H2O + Prolyl-Phenylalanine → phenylalanine + proline in the cytosol. Hydrolysis of ProPhe, no gene assigned.
- 2 H2O + Prolyl-Prolyl-Arginine → arginine + 2 proline in the cytosol. Hydrolysis of ProProArg, no gene assigned.
- 2 H2O + Prolyl-Prolyl-Proline → 3 proline in the cytosol. Hydrolysis of ProProPro, no gene assigned.
- 2 H2O + Prolyl-Tryptophanyl-Lysine → lysine + proline + tryptophan in the cytosol. Hydrolysis of ProTrpLys, no gene assigned.
- 2 H2O + Prolyl-Tryptophanyl-Threonine → proline + threonine + tryptophan in the cytosol. Hydrolysis of ProTrpThr, no gene assigned.
- 2 H2O + Prolyl-Valyl-Glutamine → glutamine + proline + valine in the cytosol. Hydrolysis of ProValGln, no gene assigned.
- 2 H2O + Seryl-Arginyl-Alanine → alanine + arginine + serine in the cytosol. Hydrolysis of SerArgAla, no gene assigned.
- 2 H2O + Seryl-Arginyl-Tryptophan → arginine + serine + tryptophan in the cytosol. Hydrolysis of SerArgTrp, no gene assigned.
- 2 H2O + Seryl-Cysteinyl-Arginine → arginine + cysteine + serine in the cytosol. Hydrolysis of SerCysArg, no gene assigned.
- 2 H2O + Seryl-Glycyl-Glutamate → glutamate + glycine + serine in the cytosol. Hydrolysis of SerGlyGlu, no gene assigned.
- 2 H2O + Seryl-Lysyl-Histidine → histidine + lysine + serine in the cytosol. Hydrolysis of SerLysHis, no gene assigned.
- 2 H2O + Seryl-Phenylalanyl-Lysine → lysine + phenylalanine + serine in the cytosol. Hydrolysis of SerPheLys, no gene assigned.
- 2 H2O + Seryl-Tryptophanyl-Histidine → histidine + serine + tryptophan in the cytosol. Hydrolysis of SerTrpHis, no gene assigned.
- 2 H2O + Threonyl-Arginyl-Tyrosine → arginine + threonine + tyrosine in the cytosol. Hydrolysis of ThrArgTyr, no gene assigned.
- 2 H2O + Threonyl-Asparaginyl-Tyrosine → asparagine + threonine + tyrosine in the cytosol. Hydrolysis of ThrAsnTyr, no gene assigned.
- 2 H2O + Threonyl-Glutaminyl-Glutamate → glutamate + glutamine + threonine in the cytosol. Hydrolysis of ThrGlnGlu, no gene assigned.
- 2 H2O + Threonyl-Glutaminyl-Tyrosine → glutamine + threonine + tyrosine in the cytosol. Hydrolysis of ThrGlnTyr, no gene assigned.
- 2 H2O + Threonyl-Histidinyl-Histidine → 2 histidine + threonine in the cytosol. Hydrolysis of ThrHisHis, no gene assigned.
- 2 H2O + Threonyl-Isoleucyl-Arginine → arginine + isoleucine + threonine in the cytosol. Hydrolysis of ThrIleArg, no gene assigned.
- 2 H2O + Threonyl-Methionyl-Arginine → arginine + methionine + threonine in the cytosol. Hydrolysis of ThrMetArg, no gene assigned.
- 2 H2O + Threonyl-Phenylalanyl-Arginine → arginine + phenylalanine + threonine in the cytosol. Hydrolysis of ThrPheArg, no gene assigned.
- 2 H2O + Threonyl-Seryl-Arginine → arginine + serine + threonine in the cytosol. Hydrolysis of ThrSerArg, no gene assigned.
- 2 H2O + Threonyl-Threonyl-Arginine → arginine + 2 threonine in the cytosol. Hydrolysis of ThrThrArg, no gene assigned.
- 2 H2O + Threonyl-Tyrosyl-Methionine → methionine + threonine + tyrosine in the cytosol. Hydrolysis of ThrTyrMet, no gene assigned.
- 2 H2O + Tryptophanyl-Alanyl-Proline → alanine + proline + tryptophan in the cytosol. Hydrolysis of TrpAlaPro, no gene assigned.
- 2 H2O + Tryptophanyl-Arginyl-Alanine → alanine + arginine + tryptophan in the cytosol. Hydrolysis of TrpArgAla, no gene assigned.
- 2 H2O + Tryptophanyl-Aspartyl-Aspartate → 2 aspartate + tryptophan in the cytosol. Hydrolysis of TrpAspAsp, no gene assigned.
- 2 H2O + Tryptophanyl-Glutaminyl-Glutamine → 2 glutamine + tryptophan in the cytosol. Hydrolysis of TrpGlnGln, no gene assigned.
- 2 H2O + Tryptophanyl-Glutamyl-Glycine → glutamate + glycine + tryptophan in the cytosol. Hydrolysis of TrpGluGly, no gene assigned.
- 2 H2O + Tryptophanyl-Glutamyl-Leucine → glutamate + leucine + tryptophan in the cytosol. Hydrolysis of TrpGluLeu, no gene assigned.
- 2 H2O + Tryptophanyl-Glutamyl-Proline → glutamate + proline + tryptophan in the cytosol. Hydrolysis of TrpGluPro, no gene assigned.
- 2 H2O + Tryptophanyl-Glutamyl-Tyrosine → glutamate + tryptophan + tyrosine in the cytosol. Hydrolysis of TrpGluTyr, no gene assigned.
- 2 H2O + Tryptophanyl-Glycyl-Valine → glycine + tryptophan + valine in the cytosol. Hydrolysis of TrpGlyVal, no gene assigned.
- 2 H2O + Tryptophanyl-Histidyl-Methionine → histidine + methionine + tryptophan in the cytosol. Hydrolysis of TrpHisMet, no gene assigned.
- 2 H2O + Tryptophanyl-Isoleucyl-Lysine → isoleucine + lysine + tryptophan in the cytosol. Hydrolysis of TrpIleLys, no gene assigned.
- 2 H2O + Tryptophanyl-Isoleucyl-Tryptophan → isoleucine + 2 tryptophan in the cytosol. Hydrolysis of TrpIleTrp, no gene assigned.
- 2 H2O + Tryptophanyl-Leucyl-Valine → leucine + tryptophan + valine in the cytosol. Hydrolysis of TrpLeuVal, no gene assigned.
- H2O + Tryptophanyl-Lysine → lysine + tryptophan in the cytosol. Hydrolysis of TrpLys, no gene assigned.
- 2 H2O + Tryptophanyl-Methionyl-Arginine → arginine + methionine + tryptophan in the cytosol. Hydrolysis of TrpMetArg, no gene assigned.
- 2 H2O + Tryptophanyl-Methionyl-Valine → methionine + tryptophan + valine in the cytosol. Hydrolysis of TrpMetVal, no gene assigned.
- H2O + Tryptophanyl-Phenylalanine → phenylalanine + tryptophan in the cytosol. Hydrolysis of TrpPhe, no gene assigned.
- 2 H2O + Tryptophanyl-Prolyl-Leucine → leucine + proline + tryptophan in the cytosol. Hydrolysis of TrpProLeu, no gene assigned.
- 2 H2O + Tryptophanyl-Prolyl-Valine → proline + tryptophan + valine in the cytosol. Hydrolysis of TrpProVal, no gene assigned.
- 2 H2O + Tryptophanyl-Seryl-Tyrosine → serine + tryptophan + tyrosine in the cytosol. Hydrolysis of TrpSerTyr, no gene assigned.
- 2 H2O + Tryptophanyl-Threonyl-Glutamate → glutamate + threonine + tryptophan in the cytosol. Hydrolysis of TrpThrGlu, no gene assigned.
- 2 H2O + Tryptophanyl-Threonyl-Isoleucine → isoleucine + threonine + tryptophan in the cytosol. Hydrolysis of TrpThrIle, no gene assigned.
- 2 H2O + Tryptophanyl-Threonyl-Tyrosine → threonine + tryptophan + tyrosine in the cytosol. Hydrolysis of TrpThrTyr, no gene assigned.
- 2 H2O + Tryptophanyl-Tyrosyl-Glutamine → glutamine + tryptophan + tyrosine in the cytosol. Hydrolysis of TrpTyrGln, no gene assigned.
- 2 H2O + Tryptophanyl-Tyrosyl-Tyrosine → tryptophan + 2 tyrosine in the cytosol. Hydrolysis of TrpTyrTyr, no gene assigned.
- 2 H2O + Tryptophanyl-Valyl-Aspartate → aspartate + tryptophan + valine in the cytosol. Hydrolysis of TrpValAsp, no gene assigned.
- H2O + Tyrosyl-Alanine → alanine + tyrosine in the cytosol. Hydrolysis of TyrAla, no gene assigned.
- 2 H2O + Tyrosyl-Alaninyl-Phenylalanine → alanine + phenylalanine + tyrosine in the cytosol. Hydrolysis of TyrAlaPhe, no gene assigned.
- 2 H2O + Tyrosyl-Arginyl-Glutamate → arginine + glutamate + tyrosine in the cytosol. Hydrolysis of TyrArgGlu, no gene assigned.
- 2 H2O + Tyrosyl-Arginyl-Serine → arginine + serine + tyrosine in the cytosol. Hydrolysis of TyrArgSer, no gene assigned.
- 2 H2O + Tyrosyl-Aspartyl-Arginine → arginine + aspartate + tyrosine in the cytosol. Hydrolysis of TyrAspArg, no gene assigned.
- 2 H2O + Tyrosyl-Cysteinyl-Glycine → cysteine + glycine + tyrosine in the cytosol. Hydrolysis of TyrCysGly, no gene assigned.
- 2 H2O + Tyrosyl-Cysteinyl-Threonine → cysteine + threonine + tyrosine in the cytosol. Hydrolysis of TyrCysThr, no gene assigned.
- H2O + Tyrosyl-Glutamate → glutamate + tyrosine in the cytosol. Hydrolysis of TyrGlu, no gene assigned.
- 2 H2O + Tyrosyl-Leucyl-Arginine → arginine + leucine + tyrosine in the cytosol. Hydrolysis of TyrLeuArg, no gene assigned.
- 2 H2O + Tyrosyl-Phenylalanyl-Tyrosine → phenylalanine + 2 tyrosine in the cytosol. Hydrolysis of TyrPheTyr, no gene assigned.
- H2O + Tyrosyl-Threonine → threonine + tyrosine in the cytosol. Hydrolysis of TyrThr, no gene assigned.
- 2 H2O + Tyrosyl-Tryptophanyl-Phenylalanine → phenylalanine + tryptophan + tyrosine in the cytosol. Hydrolysis of TyrTrpPhe, no gene assigned.
- H2O + Tyrosyl-Tyrosine → 2 tyrosine in the cytosol. Hydrolysis of TyrTyr, no gene assigned.
- 2 H2O + Tyrosyl-Valyl-Methionine → methionine + tyrosine + valine in the cytosol. Hydrolysis of TyrValMet, no gene assigned.
- 2 H2O + Valyl-Arginyl-Glycine → arginine + glycine + valine in the cytosol. Hydrolysis of ValArgGly, no gene assigned.
- 2 H2O + Valyl-Histidyl-Asparagine → asparagine + histidine + valine in the cytosol. Hydrolysis of ValHisAsn, no gene assigned.
- 2 H2O + Valyl-Leucyl-Phenylalanine → leucine + phenylalanine + valine in the cytosol. Hydrolysis of ValLeuPhe, no gene assigned.
- 2 H2O + Valyl-Lysyl-Tyrosine → lysine + tyrosine + valine in the cytosol. Hydrolysis of ValLysTyr, no gene assigned.
- 2 H2O + Valyl-Phenylalanyl-Arginine → arginine + phenylalanine + valine in the cytosol. Hydrolysis of ValPheArg, no gene assigned.
- 2 H2O + Valyl-Prolyl-Tryptophan → proline + tryptophan + valine in the cytosol. Hydrolysis of ValProTrp, no gene assigned.
- 2 H2O + Valyl-Seryl-Arginine → arginine + serine + valine in the cytosol. Hydrolysis of ValSerArg, no gene assigned.
- 2 H2O + Valyl-Tryptophanyl-Phenylalanine → phenylalanine + tryptophan + valine in the cytosol. Hydrolysis of ValTrpPhe, no gene assigned.
- 2 H2O + Valyl-Tryptophanyl-Valine → tryptophan + 2 valine in the cytosol. Hydrolysis of ValTrpVal, no gene assigned.
- H2O + Valyl-Valine → 2 valine in the cytosol. Hydrolysis of ValVal, no gene assigned.
- 2 H2O + Tryptophanyl-Glycyl-Aspartate → aspartate + glycine + tryptophan in the cytosol. Hydrolysis of TrpGlyAsp, no gene assigned.
- H2O + Glycylleucine → glycine + leucine in the cytosol. Hydrolysis of Glycylleucine (EC 3.4.13.-), encoded by DPEP1 or CNDP2. PMID 4074331, 964683.
- H2O + Glycyl-Phenylalanine → glycine + phenylalanine in the cytosol. Hydrolysis of Glycylphenylalanine, no gene assigned. most probable reaction. added during gap filling.
- H2O + Glycylproline → glycine + proline in the cytosol. Hydrolysis of Prolylglycine (EC 3.4.13.9), encoded by PEPD. PMID 14580160, 2317925, 18340504, 5817414.